Pseudomonas_SEED_model (YongNie-PKU/GSMM-models): genome-scale metabolic model of an organism or community that the file does not name
File MPDS.sbml in the GitHub repository YongNie-PKU/GSMM-models.

The model has 1564 reactions, 1726 metabolites and 973 genes. Metabolites by compartment: cytosol_0 1560, extracellular_0 166.
The model file names no subsystems; reactions are grouped by the subsystem or pathway that their identifiers have in BiGG, VMH, KEGG or MetaCyc, so a group may be only a fragment of its pathway.

Subsystems (reactions, genes):
- Reactions with no subsystem: 415, 313
- Transport: 99, 134
- Exchange and demand reactions: 86, 0
- Purine metabolism: 61, 55
- Pyrimidine metabolism: 43, 40
- Arginine and proline metabolism: 37, 47
- Fatty acid biosynthesis: 30, 18
- Porphyrin and chlorophyll metabolism: 29, 23
- Glycine, serine and threonine metabolism: 28, 58
- Valine, leucine and isoleucine degradation: 22, 26
- Glycolysis / Gluconeogenesis: 22, 36
- Phenylalanine, tyrosine and tryptophan biosynthesis: 22, 30
- Cysteine and methionine metabolism: 20, 25
- Histidine metabolism: 20, 28
- Glyoxylate and dicarboxylate metabolism: 19, 30
- Fatty acid elongation: 18, 13
- Pentose phosphate pathway: 18, 21
- Lipopolysaccharide biosynthesis: 18, 14
- Alanine, aspartate and glutamate metabolism: 17, 32
- Galactose metabolism: 14, 10
- Terpenoid backbone biosynthesis: 14, 9
- Amino sugar and nucleotide sugar metabolism: 14, 13
- Folate biosynthesis: 13, 13
- Pyruvate metabolism: 13, 14
- Pantothenate and CoA biosynthesis: 13, 14
- Nicotinate and nicotinamide metabolism: 13, 16
- Biosynthesis of unsaturated fatty acids: 13, 2
- Ubiquinone and other terpenoid-quinone biosynthesis: 13, 16
- Vitamin B6 metabolism: 12, 12
- Tyrosine metabolism: 12, 15
- Fructose and mannose metabolism: 11, 12
- Citrate cycle (TCA cycle): 11, 14
- Benzoate degradation: 11, 14
- Naphthalene degradation: 11, 8
- Lysine degradation: 11, 11
- Phenylalanine metabolism: 10, 19
- One carbon pool by folate: 10, 8
- Propanoate metabolism: 9, 9
- Riboflavin metabolism: 9, 9
- Glycerophospholipid metabolism: 9, 10
- Ascorbate and aldarate metabolism: 9, 12
- Pentose and glucuronate interconversions: 8, 16
- beta-Alanine metabolism: 8, 24
- Starch and sucrose metabolism: 8, 6
- Valine, leucine and isoleucine biosynthesis: 8, 9
- Lysine biosynthesis: 8, 7
- Inositol phosphate metabolism: 8, 10
- Glutathione metabolism: 7, 12
- Peptidoglycan biosynthesis: 7, 5
- Streptomycin biosynthesis: 7, 15
- Primary bile acid biosynthesis: 7, 8
- Thiamine metabolism: 7, 6
- Fatty Acid Degradation: 7, 20
- Tryptophan metabolism: 6, 6
- Phenylpropanoid biosynthesis: 6, 3
- Anthocyanin biosynthesis: 6, 1
- Methane metabolism: 5, 6
- Retinol metabolism: 5, 7
- Carbon fixation in photosynthetic organisms: 5, 5
- Limonene and pinene degradation: 4, 4
- Chlorocyclohexane and chlorobenzene degradation: 4, 3
- Butanoate metabolism: 4, 11
- Geraniol degradation: 4, 5
- D-Glutamine and D-glutamate metabolism: 4, 6
- Isoquinoline alkaloid biosynthesis: 4, 2
- Biotin metabolism: 4, 3
- Glycerolipid metabolism: 4, 14
- Nitrogen metabolism: 3, 8
- alpha-Linolenic acid metabolism: 3, 3
- Zeatin biosynthesis: 3, 2
- Atrazine degradation: 3, 3
- Steroid biosynthesis: 3, 3
- Xylene degradation: 3, 2
- Flavone and flavonol biosynthesis: 3, 2
- Polyketide sugar unit biosynthesis: 3, 3
- Aminobenzoate degradation: 3, 5
- Sulfur metabolism: 3, 3
- Drug metabolism - other enzymes: 3, 4
- Taurine and hypotaurine metabolism: 3, 3
- Polycyclic aromatic hydrocarbon degradation: 3, 3
- Chloroalkane and chloroalkene degradation: 3, 7
- Drug metabolism - cytochrome P450: 3, 5
- Synthesis and degradation of ketone bodies: 3, 4
- Caprolactam degradation: 2, 2
- glycerol-3-phosphate to cytochrome bo oxidase electron transfer: 2, 1
- Carbon fixation pathways in prokaryotes: 2, 5
- Cyanoamino acid metabolism: 2, 3
- Arachidonic acid metabolism: 2, 3
- Ether lipid metabolism: 2, 1
- D-Arginine and D-ornithine metabolism: 2, 3
- superpathway of chorismate metabolism: 2, 3
- Styrene degradation: 2, 4
- Lipid A-core biosynthesis (E. coli K-12): 2, 1
- 4-hydroxyphenylacetate degradation: 2, 1
- Selenocompound metabolism: 2, 2
- adenosylcobalamin biosynthesis II (aerobic): 2, 3
- D-Alanine metabolism: 2, 1
- aerobic respiration I (cytochrome c): 2, 6
- Toluene degradation: 2, 4
- long-chain fatty acid activation: 2, 6
- Biosynthesis of siderophore group nonribosomal peptides: 1, 6
- superpathway of purines degradation in plants: 1, 1
- (aminomethyl)phosphonate degradation: 1, 1
- kievitone detoxification: 1, 1
- Phosphonate and phosphinate metabolism: 1, 1
- anaerobic aromatic compound degradation (Thauera aromatica): 1, 1
- pyruvate fermentation to opines: 1, 2
- Flavonoid biosynthesis: 1, 1
- Monoterpenoid biosynthesis: 1, 1
- fructan biosynthesis: 1, 1
- Steroid hormone biosynthesis: 1, 1
- glycerol degradation I: 1, 1
- citrate lyase activation: 1, 1
- superpathway of phospholipid biosynthesis I (bacteria): 1, 1
- Clavulanic acid biosynthesis: 1, 1
- Lipoic acid metabolism: 1, 1
- Indole alkaloid biosynthesis: 1, 1
- superoxide radicals degradation: 1, 1
- choline-O-sulfate degradation: 1, 1
- TCA cycle VII (acetate-producers): 1, 2
- Sphingolipid metabolism: 1, 1
- rubber biosynthesis: 1, 1
- sophoraflavanone G biosynthesis: 1, 1
- gallate degradation II: 1, 1
- D-galacturonate degradation II: 1, 1
- formaldehyde oxidation II (glutathione-dependent): 1, 1
- heterolactic fermentation: 1, 1
- superpathway of phospholipid biosynthesis II (plants): 1, 1
- ATP biosynthesis: 1, 6
- Stilbenoid, diarylheptanoid and gingerol biosynthesis: 1, 1
- Isoflavonoid biosynthesis: 1, 1
- Penicillin and cephalosporin biosynthesis: 1, 2
- L-carnitine degradation II: 1, 1
- superpathway of methylglyoxal degradation: 1, 1
- L-methionine degradation II: 1, 1
- acetoin degradation: 1, 3
- Metabolism of xenobiotics by cytochrome P450: 1, 5
- Glycosphingolipid biosynthesis - ganglio series: 1, 1
- pyruvate fermentation to hexanol (engineered): 1, 1
- L-lysine biosynthesis V: 1, 2
- Sesquiterpenoid and triterpenoid biosynthesis: 1, 1
- superpathway of cytosolic glycolysis (plants), pyruvate dehydrogenase and TCA cycle: 1, 3
- Bisphenol degradation: 1, 1
- C5-Branched dibasic acid metabolism: 1, 1
- L-cysteine degradation III: 1, 1
- pentose phosphate pathway (oxidative branch) I: 1, 2
- 2'-deoxymugineic acid phytosiderophore biosynthesis: 1, 1
- superpathway of (Kdo)2-lipid A biosynthesis: 1, 0

Biomass reaction GramNegativeBiomass auto biomass: 0.00309647 Menaquinone 8 + 0.00309647 FAD + 0.00309647 Siroheme + 0.120677 L-Tyrosine + Protein biosynthesis + 0.0841036 CTP + 0.00309647 NADP + DNA replication + 0.010648 Isoheptadecanoylcardiolipin (B. subtilis) + 0.0908319 UTP + 0.010648 Stearoylcardiolipin (B. subtilis) + 0.00309647 Co2+ + 0.50987 Glycine + 0.00309647 Zn2+ + 0.0250106 Bactoprenyl diphosphate + 0.00309647 Ubiquinone-8 + 0.010648 Diisoheptadecanoylphosphatidylethanolamine + 0.0160207 dCTP + 0.0160207 dGTP + 0.375389 L-Leucine + 0.00309647 Cl- + 35.5403 H2O + 0.0250106 core oligosaccharide lipid A + 0.135407 GTP + 0.285438 L-Lysine + 0.154519 L-Phenylalanine + 0.00309647 CoA + 0.010648 Phosphatidylglycerol dioctadecanoyl + 0.00309647 Mn2+ + 0.219088 L-Glutamine + 0.00309647 Calomide + 0.241799 L-Isoleucine + 0.00309647 Ca2+ + 0.010648 Dianteisoheptadecanoylphosphatidylethanolamine + 0.0160207 TTP + 0.00309647 Putrescine + 0.010648 Anteisoheptadecanoylcardiolipin (B. subtilis) + 0.00309647 K+ + 0.0160207 dATP + 0.00309647 Spermidine + 0.00309647 Mg + RNA transcription + 0.0250106 Peptidoglycan polymer (n subunits) + 0.010648 Diisoheptadecanoylphosphatidylglycerol + 0.00309647 ACP + 0.352233 L-Valine + 0.00309647 fe3 + 0.00309647 NAD + 0.00309647 Heme + 0.00309647 Fe2+ + 40.1102 ATP + 0.127801 L-Methionine + 0.00309647 Sulfate + 0.0761465 L-Cysteine + 0.200831 L-Asparagine + 0.0472019 L-Tryptophan + 0.00309647 Pyridoxal phosphate + 0.200831 L-Aspartate + 0.00309647 Riboflavin + 0.010648 Dianteisoheptadecanoylphosphatidylglycerol + 0.211073 L-Threonine + 0.00309647 GSH + 0.184355 L-Proline + 0.00309647 Cu2+ + 0.00309647 Tetrahydrofolate + 0.00309647 5-Methyltetrahydrofolate + 0.00309647 S-Adenosyl-L-methionine + 0.179456 L-Serine + 0.246697 L-Arginine + 0.00309647 TPP + 0.00309647 2-Demethylmenaquinone 8 + 0.427934 L-Alanine + 0.219088 L-Glutamate + 0.00309647 10-Formyltetrahydrofolate + 0.0792636 L-Histidine + 0.010648 phosphatidylethanolamine dioctadecanoyl => 0.00309647 Cobinamide + 40 H+ + 0.00309647 Dimethylbenzimidazole + 0.484601 PPi + 40 ADP + 39.9969 Phosphate + Biomass + 0.00309647 apo-ACP + 0.0250106 Peptidoglycan polymer (n-1 subunits)